Flavonoid, isoflavonoid, and polyphenol metabolism in Fusobacterium nucleatum subsp nucleatum ATCC 23726
Subsystem of AGORA2 Fusobacterium nucleatum subsp nucleatum ATCC 23726, a genome-scale metabolic model of Fusobacterium nucleatum subsp nucleatum ATCC 23726, version 2.01. It holds 11 reactions and 7 genes.

1. S-Adenosyl-L-methionine:zymosterol C-methyltransferase
   S-Adenosyl-L-methionine + zymosterol ⇌ S-Adenosyl-L-homocysteine + Fecosterol + H+  (cytosol)
   Genes: WP_005902150.1 or C4N14_RS04585

2. S-Adenosyl-L-methionine: Cycloartenol Methyltransferase
   S-Adenosyl-L-methionine + Cycloartenol ⇌ 24-Methylenecycloartanol + S-Adenosyl-L-homocysteine + H+  (cytosol)
   Genes: C4N14_RS04585 or WP_005902150.1

3. hydroxycinnamoyl-CoA:anthocyanidin 3,5-diglucoside 5-O-glucoside-6-O-hydroxycinnamoyltransferase
   Caffeoyl-CoA + Pelargonidin 3,5-di-beta-D-glucoside ⇌ CoA + H+ + Pelargonidin 3-glucoside 5-caffeoylglucoside  (cytosol)
   Genes: C4N14_RS03065

4. hydroxycinnamoyl-CoA:anthocyanidin 3,5-diglucoside 5-O-glucoside-6-O-hydroxycinnamoyltransferase
   Caffeoyl-CoA + Delphinidin 3,5-diglucoside ⇌ CoA + Delphinidin 3-glucoside 5-caffoyl-glucoside + H+  (cytosol)
   Genes: C4N14_RS03065

5. hydroxycinnamoyl-CoA:anthocyanidin 3,5-diglucoside 5-O-glucoside-6-O-hydroxycinnamoyltransferase
   4-coumaroyl-CoA(4-) + Pelargonidin 3,5-di-beta-D-glucoside ⇌ Pelargonidin 3-O-beta-D-glucoside 5-O-(6-coumaroyl-beta-D-glucoside) + CoA  (cytosol)
   Genes: C4N14_RS03065

6. hydroxycinnamoyl-CoA:anthocyanidin 3,5-diglucoside 5-O-glucoside-6-O-hydroxycinnamoyltransferase
   4-coumaroyl-CoA(4-) + Delphinidin 3,5-diglucoside ⇌ Delphinidin 3-O-beta-D-glucoside 5-O-(6-coumaroyl-beta-D-glucoside) + CoA  (cytosol)
   Genes: C4N14_RS03065

7. hydroxycinnamoyl-CoA:anthocyanidin 3,5-diglucoside 5-O-glucoside-6-O-hydroxycinnamoyltransferase
   Caffeoyl-CoA + Cyanin ⇌ Cyanidin 3-glucoside 5-caffeoylglucoside + CoA + H+  (cytosol)
   Genes: C4N14_RS03065

8. hydroxycinnamoyl-CoA:anthocyanidin 3,5-diglucoside 5-O-glucoside-6-O-hydroxycinnamoyltransferase
   4-coumaroyl-CoA(4-) + Cyanin ⇌ Cyanidin 3-O-beta-D-glucoside 5-O-(6-coumaroyl-beta-D-glucoside) + CoA  (cytosol)
   Genes: C4N14_RS03065

9. 2-hydroxy-2,3-dihydrodaidzein:NADP+ 2-oxidoreductase
   2-Hydroxydihydrodaidzein + NADP+ ⇌ 2-Hydroxydaidzein + H+ + NADPH  (cytosol)
   Genes: WP_005901642.1

10. violaxanthin-neoxanthin isomerase (epoxide-opening)
   Violaxanthin ⇌ Neoxanthin  (cytosol)
   Genes: C4N14_RS08585 or WP_005902447.1 or C4N14_RS08590

11. violaxanthin-neoxanthin isomerase (epoxide-opening)
   9-cis-Neoxanthin ⇌ 9-cis-Violaxanthin  (cytosol)
   Genes: WP_005902447.1 or C4N14_RS08585 or C4N14_RS08590

Genes: WP_005902150.1, C4N14_RS04585, C4N14_RS03065, WP_005901642.1, C4N14_RS08585, WP_005902447.1, C4N14_RS08590